Starch and sucrose metabolism - Halobacterium sp. NMX12-1
KEGG pathway hanx00500
Organism: Halobacterium sp. NMX12-1 (Prokaryotes > Archaea > Methanobacteriota > Halobacterium)
Projected from a reference pathway through KEGG orthologs, so not all of it need apply to this organism.
Only part of this genome's gene assignments is listed here.
Class: Metabolism > Carbohydrate metabolism

## Reactions
D-Glucose 1-phosphate <=> D-Glucose 6-phosphate (R08639, EC 5.4.2.2). Catalysed by phosphomannomutase / phosphoglucomutase: glmM (ABSL23_03475).
